One subsystem of GCA_025147485.1 (dienerlab/2026_strain_course), a genome-scale metabolic model of an organism or community that the file does not name: 4 reactions and 1 gene.

1. 1D-myo-inositol-3-phosphate lyase (isomerizing), EC 5.5.1.4
   D-glucose-6-phosphate ⇌ Inositol 3-phosphate  (cytosol)
   Genes: CP102263_1_2156

2. 1D-myo-inositol-3-phosphate lyase (isomerizing), EC 5.5.1.4
   6-O-phosphonato-alpha-D-glucopyranose ⇌ Inositol 3-phosphate  (cytosol)
   Genes: CP102263_1_2156

3. 1D-myo-inositol-3-phosphate lyase (isomerizing), EC 5.5.1.4
   beta-D-Glucose 6-phosphate ⇌ Inositol 3-phosphate  (cytosol)
   Genes: CP102263_1_2156

4. myo-Inositol Synthesis, EC 5.5.1.4
   H2O + D-glucose-6-phosphate → Phosphate + L-Inositol  (cytosol)
   Genes: CP102263_1_2156

Subsystem: di-myo-inositol phosphate biosynthesis